Fructose and mannose metabolism in Homo sapiens
Subsystem of Generic genome-scale metabolic model of Homo sapiens (saracardoso/Metabolic_Models), a genome-scale metabolic model of Homo sapiens. It holds 23 reactions and 37 genes.

1. HMR_0454, EC 2.7.1.28
   ATP + glyceraldehyde -> ADP + GAP + H+  (cytosol)
   Evidence: PMID 12125098
   KEGG R01059; MetaNetX MNXR104940

2. HMR_4315, EC 1.1.1.14
   D-glucitol + NAD+ <-> fructose + H+ + NADH  (cytosol)
   Genes: SORD
   KEGG R00875; MetaNetX MNXR104283

3. HMR_4310, EC 2.7.1.3
   ATP + fructose -> ADP + fructose-1-phosphate + H+  (cytosol)
   Genes: KHK
   Evidence: PMID 2996495, 7833921
   KEGG R00866; MetaNetX MNXR100936

4. HMR_4318, EC 2.7.1.-
   ATP + fructose -> ADP + fructose-3-phosphate + H+  (cytosol)
   Genes: FAM20B or FN3KRP or NOL9 or FN3K or FGGY

5. HMR_4319, EC 2.7.1.1
   ATP + fructose -> ADP + fructose-6-phosphate + H+  (cytosol)
   Genes: HKDC1 or HK1 or HK2 or HK3
   Evidence: PMID 16906315, 7061426, 7150652, 8717435
   KEGG R00760; MetaNetX MNXR100614

6. HMR_4297, EC 2.7.1.105
   ATP + fructose-6-phosphate -> ADP + fructose-2,6-bisphosphate + H+  (cytosol)
   Genes: PFKFB4 or PFKFB2 or PFKFB1 or PFKFB3
   Evidence: PMID 7506254, 7688733
   KEGG R00757; MetaNetX MNXR102508

7. HMR_4706, EC 3.1.3.46, 3.1.3.11
   fructose-2,6-bisphosphate + H2O -> fructose-6-phosphate + Pi  (cytosol)
   Genes: TIGAR or DLX4 or PFKFB4 or PFKFB2 or PFKFB1 or PFKFB3
   Evidence: PMID 11245921, 12379646, 15170386, 15581487, 16316985, 2837207
   KEGG R00763; MetaNetX MNXR106671, MNXR99466

8. HMR_4383, EC 5.3.1.8
   fructose-6-phosphate <-> mannose-6-phosphate  (cytosol)
   Genes: MPI
   Evidence: PMID 10571009, 12231825, 15033941, 2085314, 7702210, 8381960
   KEGG R00772; MetaNetX MNXR101382, MNXR106679

9. HMR_4385, EC 5.4.2.8
   mannose-6-phosphate -> mannose-1-phosphate  (cytosol)
   Genes: POLR3H or PMM1 or PMM2
   Evidence: PMID 10593562, 12889654, 15361947
   KEGG R01818; MetaNetX MNXR101729

10. HMR_4320, EC 2.7.1.-
   ATP + mannose-1-phosphate -> ADP + D-mannose-1,6-bisphosphate + H+  (cytosol)
   Genes: FAM20B or FN3KRP or NOL9 or FN3K or FGGY
   Evidence: PMID 10085245
   MetaNetX MNXR103514

11. HMR_4386, EC 2.7.7.22, 2.7.7.13
   GDP + H+ + mannose-1-phosphate -> GDP-mannose + Pi  (cytosol)
   Genes: GMPPA or RNF123 or GMPPB or AMIGO3
   Evidence: PMID 13876695
   KEGG R00883; MetaNetX MNXR101376

12. HMR_4399, EC 4.2.1.47
   GDP-mannose -> GDP-4-dehydro-6-deoxy-D-mannose + H2O  (cytosol)
   Genes: GMDS
   Evidence: PMID 9893952
   KEGG R00888; MetaNetX MNXR100377

13. HMR_4400, EC 1.1.1.271
   GDP-4-dehydro-6-deoxy-D-mannose + H+ + NADH -> GDP-L-fucose + NAD+  (cytosol)
   Genes: GFUS
   Evidence: PMID 10410995, 2428310, 9603974
   KEGG R05692; MetaNetX MNXR100108, MNXR105384

14. HMR_4401, EC 2.7.7.30
   GDP-L-fucose + PPi <-> GTP + H+ + L-fucose-1-phosphate  (cytosol)
   Genes: TNNI3K or FPGT or FPGT-TNNI3K
   Evidence: PMID 5646162, 6251080
   KEGG R01951; MetaNetX MNXR99061

15. HMR_4402, EC 2.7.1.52
   6-deoxy-L-galactose + ATP <-> ADP + H+ + L-fucose-1-phosphate  (cytosol)
   Genes: FCSK
   Evidence: PMID 12056818, 12413479
   KEGG R03161; MetaNetX MNXR107992, MNXR99595

16. HMR_8768, EC 1.1.1.271
   GDP-4-dehydro-6-deoxy-D-mannose + H+ + NADPH -> GDP-L-fucose + NADP+  (cytosol)
   Genes: GFUS
   KEGG R05692; MetaNetX MNXR100108

17. HMR_4387, EC 2.7.7.13
   GTP + H+ + mannose-1-phosphate -> GDP-mannose + PPi  (cytosol)
   Genes: GMPPA or GMPPB or AMIGO3
   Evidence: PMID 10025667, 8549746, 9451026
   KEGG R00885; MetaNetX MNXR101375

18. HMR_4316, EC 1.1.1.21
   D-glucitol + NADP+ <-> glucose + H+ + NADPH  (cytosol)
   Genes: AKR1B1 or AKR1B10
   KEGG R01787; MetaNetX MNXR104287

19. Aldehyde Reductase, EC 1.1.1.21
   D-glucitol + NAD+ <-> glucose + H+ + NADH  (cytosol)
   Evidence: PMID 9537432
   MetaNetX MNXR103511

20. HMR_4317, EC 2.7.1.-
   ATP + D-glucitol -> ADP + H+ + sorbitol-3-phosphate  (cytosol)
   Genes: FAM20B or FN3KRP or NOL9 or FN3K or FGGY
   Evidence: PMID 2211634
   MetaNetX MNXR103725

21. HMR_4356, EC 4.1.2.13
   DHAP + glyceraldehyde -> fructose-1-phosphate  (cytosol)
   Genes: ALDOC or ALDOB or ALDOA or LOC112694756
   Evidence: PMID 5114731, 5655259, 6054986
   KEGG R02568; MetaNetX MNXR99460

22. HMR_4403, EC 5.3.1.25
   6-deoxy-L-galactose -> L-fuculose  (cytosol)
   Evidence: PMID 457669, 5050937
   KEGG R03163; MetaNetX MNXR107994, MNXR99468

23. HMR_4490, EC 2.7.1.1
   ATP + mannose -> ADP + H+ + mannose-6-phosphate  (cytosol)
   Genes: HKDC1 or HK1 or HK2 or HK3
   Evidence: PMID 16906315, 7061426, 7150652, 8717435
   KEGG R01326; MetaNetX MNXR95795

Genes: PFKFB4, PFKFB2, PFKFB1, PFKFB3, KHK, SORD, AKR1B1, AKR1B10, FAM20B, FN3KRP, NOL9, FN3K, FGGY, HKDC1, HK1, HK2, HK3, ALDOC, ALDOB, ALDOA, LOC112694756, MPI, POLR3H, PMM1, PMM2, GMPPA, RNF123, GMPPB, AMIGO3, GMDS, GFUS, TNNI3K, FPGT, FPGT-TNNI3K, FCSK, TIGAR, DLX4